One subsystem of AGORA2 Helicobacter pylori NQ4044, a genome-scale metabolic model of Helicobacter pylori NQ4044, version 2.01: 18 reactions and 9 genes.
Reactions are grouped by the subsystem they have in other AGORA2 strains.

1. alcophosphamide:NAD+ oxidoreductase
   Aldophosphamide + H+ + NADH <=> Alcophosphamide + NAD+  (cytoplasm)
   Genes: AYS04_RS02960

2. 2-carboxybenzaldehyde dehydrogenase
   H2O + NAD+ + o-Formylbenzoic acid <=> 2 H+ + NADH + Phthalate  (cytoplasm)
   Genes: AYS04_RS06590 or WP_000860961.1

3. cis-3-Chloro-2-propene-1-ol:NAD+ oxidoreductase
   cis-3-Chloro-2-propene-1-ol + NAD+ <=> cis-3-Chloroallyl aldehyde + H+ + NADH  (cytoplasm)
   Genes: AYS04_RS02960

4. 5-deoxy-5-fluorocytidine aminohydrolase
   5-Deoxy-5-fluorocytidine + H2O + H+ <=> 5-Deoxy-5-fluorouridine + Ammonium  (cytoplasm)
   Genes: AYS04_RS03850

5. formaldehyde:NAD+ oxidoreductase (mycothiol-formylating)
   formaldehyde + Mycothiol + NAD+ <=> H+ + NADH + S-Formylmycothiol  (cytoplasm)
   Genes: AYS04_RS06590 or WP_000860961.1

6. ATP:guanidinoethyyl-methyl-phosphate phosphotransferase
   ATP + Guanidinoethyl methyl phosphate <=> ADP + H+ + N-Phosphoguanidinoethyl methyl phosphate  (cytoplasm)
   Genes: AYS04_RS02700

7. Trichloroethanol:NAD+ Oxidoreductase, EC 1.1.1.1
   Chloral Hydrate + H+ + NADH => Trichloroethanol + H2O + NAD+  (cytoplasm)
   Genes: AYS04_RS02960

8. 4-Hydroxymethylsalicylaldehyde: NAD+ Oxidoreductase
   2-Hydroxy-4-hydroxymethyl-benzaldehyde + H2O + NAD+ <=> 4-Hydroxymethylsalicylate + 2 H+ + NADH  (cytoplasm)
   Genes: WP_000860961.1 or AYS04_RS06590

9. 1-Hydroxy-2-naphthaldehyde: NAD+ Oxidoreductase
   1-Hydroxy-2-naphthaldehyde + H2O + NAD+ <=> 1-Hydroxy-2-naphthoate + 2 H+ + NADH  (cytoplasm)
   Genes: WP_000860961.1 or AYS04_RS06590

10. 4-hydroxy-5-phenyltetrahydro-1,3-oxazin-2-one:NAD+ oxidoreductase
   4-Hydroxy-5-phenyltetrahydro-1,3-oxazin-2-one + NAD+ <=> 5-Phenyl-1,3-oxazinane-2,4-dione + H+ + NADH  (cytoplasm)
   Genes: AYS04_RS02960

11. ATP:5-methyldeoxycytidine-5-phosphate phosphotransferase
   ATP + Deoxy-5-methylcytidylate <=> 5-Methyldeoxycytidine diphosphate + ADP  (cytoplasm)
   Genes: WP_001148056.1

12. 3-Methylsalicylaldehyde: NAD+ Oxidoreductase
   H2O + 2-Hydroxy-3-methylbenzaldehyde + NAD+ <=> 3-Methylsalicylate + 2 H+ + NADH  (cytoplasm)
   Genes: AYS04_RS06590 or WP_000860961.1

13. 1-Naphthaldehyde: NAD+ Oxidoreductase
   1-Naphthaldehyde + H2O + NAD+ <=> alpha-Naphthoic acid + 2 H+ + NADH  (cytoplasm)
   Genes: AYS04_RS06590 or WP_000860961.1

14. 2-Naphthaldehyde: NAD+ Oxidoreductase
   2-Naphthaldehyde + H2O + NAD+ <=> beta-Naphthoic acid + 2 H+ + NADH  (cytoplasm)
   Genes: WP_000860961.1 or AYS04_RS06590

15. 2-phenyl-1,3-propanediol monocarbamate:NAD+ oxidoreductase
   2-Phenyl-1,3-propanediol monocarbamate + NAD+ <=> 3-Carbamoyl-2-phenylpropionaldehyde + H+ + NADH  (cytoplasm)
   Genes: AYS04_RS02960

16. trans-3-Chloro-2-propene-1-ol:NAD+ oxidoreductase
   NAD+ + trans-3-Chloro-2-propene-1-ol <=> H+ + NADH + trans-3-Chloroallyl aldehyde  (cytoplasm)
   Genes: AYS04_RS02960

17. 6-thioinosine 5-monophosphate:NAD+ oxidoreductase
   6-Thioinosine 5-monophosphate + H2O + NAD+ <=> 6-Thioxanthine 5-monophosphate + H+ + NADH  (cytoplasm)
   Genes: WP_001223740.1

18. ATP:viomycin O-phosphotransferase
   ATP + Viomycin <=> ADP + H+ + O-Phosphoviomycin  (cytoplasm)
   Genes: AYS04_RS04455 or WP_001279206.1

Genes: AYS04_RS02960, AYS04_RS06590, WP_000860961.1, AYS04_RS03850, AYS04_RS02700, WP_001148056.1, WP_001223740.1, AYS04_RS04455, WP_001279206.1

Subsystem: Xenobiotics metabolism